Pathway: Nucleotide metabolism - Halorussus limi
KEGG pathway halx01232
Organism: Halorussus limi (Prokaryotes > Archaea > Methanobacteriota > Halorussus)
Derived from the reference map by orthology, which does not show that the pathway is active here.
Class: Pathway map

## Pyrimidine ribonucleotide biosynthesis, UMP => UDP/UTP,CDP/CTP (module M00052, complete in this genome)
1. UMP <=> UDP. ATP + UMP <=> ADP + UDP (R00158, EC 2.7.4.22). Catalysed by uridylate kinase: pyrH (M0R89_04350).
2. UDP <=> UTP. ATP + UDP <=> ADP + UTP (R00156, EC 2.7.4.6). Catalysed by nucleoside-diphosphate kinase: ndk (M0R89_16030).
3. UTP => CTP. ATP + UTP + Ammonia <=> ADP + Orthophosphate + CTP (R00571, EC 6.3.4.2). Catalysed by CTP synthase: M0R89_03185. Alternatively: ATP + UTP + L-Glutamine + H2O <=> ADP + Orthophosphate + CTP + L-Glutamate (R00573, EC 6.3.4.2). Catalysed by CTP synthase: M0R89_03185.
4. CTP <=> CDP. ATP + CDP <=> ADP + CTP (R00570, EC 2.7.4.6). Catalysed by nucleoside-diphosphate kinase: ndk.

## Adenine ribonucleotide biosynthesis, IMP => ADP,ATP (module M00049, complete in this genome)
1. IMP => N6-(1,2-Dicarboxyethyl)-AMP. GTP + IMP + L-Aspartate <=> GDP + Orthophosphate + N6-(1,2-Dicarboxyethyl)-AMP (R01135, EC 6.3.4.4). Catalysed by adenylosuccinate synthase: M0R89_14970.
2. N6-(1,2-Dicarboxyethyl)-AMP => AMP. N6-(1,2-Dicarboxyethyl)-AMP <=> Fumarate + AMP (R01083, EC 4.3.2.2). Catalysed by adenylosuccinate lyase: purB (M0R89_11960).
3. AMP <=> ADP. ATP + AMP <=> 2 ADP (R00127, EC 2.7.4.3). Catalysed by adenylate kinase: M0R89_02625; adenylate kinase: M0R89_15920.
4. ADP <=> ATP. ATP + NDP <=> ADP + Nucleoside triphosphate (R00331, EC 2.7.4.6). Catalysed by nucleoside-diphosphate kinase: ndk.

## Deoxyribonucleotide biosynthesis, ADP/GDP/CDP/UDP => dATP/dGTP/dCTP/dUTP (module M00053, partly present)
1. ADP => dADP. dADP + Thioredoxin disulfide + H2O <=> Thioredoxin + ADP (R02017, EC 1.17.4.1). Catalysed by ribonucleoside-diphosphate reductase alpha chain: M0R89_02295.
2. dADP <=> dATP. ATP + dADP <=> ADP + dATP (R01137, EC 2.7.4.6). Catalysed by nucleoside-diphosphate kinase: ndk.
3. New starting compound: GDP => dGDP. dGDP + Thioredoxin disulfide + H2O <=> GDP + Thioredoxin (R02019, EC 1.17.4.1). Catalysed by ribonucleoside-diphosphate reductase alpha chain: M0R89_02295.
4. dGDP <=> dGTP. ATP + dGDP <=> ADP + dGTP (R01857, EC 2.7.4.6). Catalysed by nucleoside-diphosphate kinase: ndk.
5. New starting compound: CDP => dCDP. dCDP + Thioredoxin disulfide + H2O <=> Thioredoxin + CDP (R02024, EC 1.17.4.1). Catalysed by ribonucleoside-diphosphate reductase alpha chain: M0R89_02295.
6. dCDP <=> dCTP. ATP + dCDP <=> ADP + dCTP (R02326, EC 2.7.4.6). Catalysed by nucleoside-diphosphate kinase: ndk.
7. New starting compound: UDP <=> dUDP. dUDP + Thioredoxin disulfide + H2O <=> Thioredoxin + UDP (R02018, EC 1.17.4.1). Catalysed by ribonucleoside-diphosphate reductase alpha chain: M0R89_02295.
8. dUDP <=> dUTP. ATP + dUDP <=> ADP + dUTP (R02331, EC 2.7.4.6). Catalysed by nucleoside-diphosphate kinase: ndk.

## Pyrimidine deoxyribonucleotide biosynthesis, UDP => dTTP (module M00938, partly present)
1. UDP <=> dUDP. Reaction R02018 (M0R89_02295), as in step 7 of module M00053.
2. dUDP <=> dUTP. Reaction R02331 (ndk), as in step 8 of module M00053.
3. dUTP => dUMP. dUTP + H2O <=> dUMP + Diphosphate (R02100, EC 3.6.1.23). Catalysed by dUTP diphosphatase: M0R89_08800.
4. dUMP => dTMP. 5,10-Methylenetetrahydrofolate + dUMP + NADPH + H+ <=> Tetrahydrofolate + dTMP + NADP+ (R06613, EC 2.1.1.148). Catalysed by thymidylate synthase (FAD): thyX (M0R89_15665).
5. dTMP => dTDP. ATP + dTMP <=> ADP + dTDP (R02094, EC 2.7.4.9). Catalysed by dTMP kinase: tmk (M0R89_03605).
6. dTDP <=> dTTP. ATP + dTDP <=> ADP + dTTP (R02093, EC 2.7.4.6). Catalysed by nucleoside-diphosphate kinase: ndk.

## Guanine ribonucleotide biosynthesis, IMP => GDP,GTP (module M00050, partly present)
1. IMP => Xanthosine 5'-phosphate. IMP + NAD+ + H2O <=> Xanthosine 5'-phosphate + NADH + H+ (R01130, EC 1.1.1.205). Catalysed by IMP dehydrogenase: guaB (M0R89_15825).
2. Xanthosine 5'-phosphate => GMP. ATP + Xanthosine 5'-phosphate + Ammonia <=> AMP + Diphosphate + GMP (R01230, EC 6.3.5.2). Catalysed by GMP synthase (glutamine-hydrolysing): guaA (M0R89_03180), M0R89_05615, M0R89_10255. Alternatively: ATP + Xanthosine 5'-phosphate + L-Glutamine + H2O <=> AMP + Diphosphate + GMP + L-Glutamate (R01231, EC 6.3.5.2). Catalysed by GMP synthase (glutamine-hydrolysing): guaA, M0R89_05615, M0R89_10255.
3. GMP <=> GDP. Reaction R00332. No gene is listed for this step.
4. GDP <=> GTP. ATP + GDP <=> ADP + GTP (R00330, EC 2.7.4.6). Catalysed by nucleoside-diphosphate kinase: ndk.

## Further reactions
- IMP => Inosine. IMP + H2O <=> Inosine + Orthophosphate (R01126, EC 3.1.3.5). Catalysed by 5'/3'-nucleotidase: surE (M0R89_18220).
- AMP => Adenosine. AMP + H2O <=> Adenosine + Orthophosphate (R00183, EC 3.1.3.5). Catalysed by 5'/3'-nucleotidase: surE.
- GMP => Guanosine. GMP + H2O <=> Guanosine + Orthophosphate (R01227, EC 3.1.3.5). Catalysed by 5'/3'-nucleotidase: surE.
- Guanosine <=> Guanine. Guanosine + Orthophosphate <=> Guanine + alpha-D-Ribose 1-phosphate (R02147, EC 2.4.2.15). Catalysed by guanosine phosphorylase: M0R89_03335.
- Adenine <=> AMP. AMP + Diphosphate <=> Adenine + 5-Phospho-alpha-D-ribose 1-diphosphate (R00190, EC 2.4.2.7). Catalysed by adenine phosphoribosyltransferase: hpt (M0R89_01740), hpt (M0R89_11820).
- Adenine => Hypoxanthine. Adenine + H2O <=> Hypoxanthine + Ammonia (R01244, EC 3.5.4.2). Catalysed by adenine deaminase: M0R89_00515.
- dGMP => Deoxyguanosine. dGMP + H2O <=> Deoxyguanosine + Orthophosphate (R01968, EC 3.1.3.5). Catalysed by 5'/3'-nucleotidase: surE.
- Uracil => UMP. UMP + Diphosphate <=> Uracil + 5-Phospho-alpha-D-ribose 1-diphosphate (R00966, EC 2.4.2.9). Catalysed by uracil phosphoribosyltransferase: upp (M0R89_06190).
- UMP => Uridine. UMP + H2O <=> Uridine + Orthophosphate (R00963, EC 3.1.3.5). Catalysed by 5'/3'-nucleotidase: surE.
- Uridine => UMP. ATP + Uridine <=> ADP + UMP (R00964, EC 2.7.1.48). Catalysed by uridine kinase: udk (M0R89_18055).
- Uridine => UMP. GTP + Uridine <=> GDP + UMP (R00968, EC 2.7.1.48). Catalysed by uridine kinase: udk.
- Uridine <=> Uracil. Uridine + Orthophosphate <=> Uracil + alpha-D-Ribose 1-phosphate (R01876, EC 2.4.2.3). Catalysed by uridine phosphorylase: M0R89_13425.
- CMP => Cytidine. CMP + H2O <=> Cytidine + Orthophosphate (R00511, EC 3.1.3.5). Catalysed by 5'/3'-nucleotidase: surE.
- Cytidine => CMP. ATP + Cytidine <=> ADP + CMP (R00513, EC 2.7.1.48). Catalysed by uridine kinase: udk.
- CMP <=> CDP. ATP + CMP <=> ADP + CDP (R00512, EC 2.7.4.25). Catalysed by CMP/dCMP kinase: M0R89_02640.
- Cytidine => CMP. GTP + Cytidine <=> GDP + CMP (R00517, EC 2.7.1.48). Catalysed by uridine kinase: udk.
- Cytidine => Uridine. Cytidine + H2O <=> Uridine + Ammonia (R01878, EC 3.5.4.5). Catalysed by cytidine deaminase: cdd (M0R89_13415).
- dUMP => dUDP. ATP + dUMP <=> ADP + dUDP (R02098, EC 2.7.4.9). Catalysed by dTMP kinase: tmk.
- dUMP => Deoxyuridine. dUMP + H2O <=> Deoxyuridine + Orthophosphate (R02102, EC 3.1.3.5). Catalysed by 5'/3'-nucleotidase: surE.
- Deoxyuridine => dUMP. ATP + Deoxyuridine <=> ADP + dUMP (R02099, EC 2.7.1.21). Catalysed by thymidine kinase: M0R89_00895.
- dCMP => Deoxycytidine. dCMP + H2O <=> Deoxycytidine + Orthophosphate (R01664, EC 3.1.3.5). Catalysed by 5'/3'-nucleotidase: surE.
- dCMP <=> dCDP. ATP + dCMP <=> ADP + dCDP (R01665, EC 2.7.4.25). Catalysed by CMP/dCMP kinase: M0R89_02640.
- Deoxycytidine => Deoxyuridine. Deoxycytidine + H2O <=> Deoxyuridine + Ammonia (R02485, EC 3.5.4.5). Catalysed by cytidine deaminase: cdd.
- dCTP => dUTP. dCTP + H2O <=> dUTP + Ammonia (R02325, EC 3.5.4.13). Catalysed by dCTP deaminase: dcd (M0R89_10390).
- dTMP => Thymidine. dTMP + H2O <=> Thymidine + Orthophosphate (R01569, EC 3.1.3.5). Catalysed by 5'/3'-nucleotidase: surE.
- Thymidine => dTMP. ATP + Thymidine <=> ADP + dTMP (R01567, EC 2.7.1.21). Catalysed by thymidine kinase: M0R89_00895.
- Xanthosine 5'-phosphate => Xanthosine. Xanthosine 5'-phosphate + H2O <=> Xanthosine + Orthophosphate (R02719, EC 3.1.3.5). Catalysed by 5'/3'-nucleotidase: surE.
- XTP => Xanthosine 5'-phosphate. XTP + H2O <=> Xanthosine 5'-phosphate + Diphosphate (R02720, EC 3.6.1.66). Catalysed by XTP/dITP diphosphohydrolase: M0R89_04265.
- dIDP <=> dITP. ATP + dIDP <=> ADP + dITP (R03530, EC 2.7.4.6). Catalysed by nucleoside-diphosphate kinase: ndk.
- dITP => 2'-Deoxyinosine 5'-phosphate. dITP + H2O <=> 2'-Deoxyinosine 5'-phosphate + Diphosphate (R03531, EC 3.6.1.66). Catalysed by XTP/dITP diphosphohydrolase: M0R89_04265.
- 2'-Deoxyinosine 5'-phosphate => Deoxyinosine. 2'-Deoxyinosine 5'-phosphate + H2O <=> Deoxyinosine + Orthophosphate (R12958, EC 3.1.3.5). Catalysed by 5'/3'-nucleotidase: surE.
- XTP => XDP. XTP + H2O <=> XDP + Orthophosphate (R12589, EC 3.6.1.73). Catalysed by inosine/xanthosine triphosphatase: yjjX (M0R89_10685).
- ITP => IDP. ITP + H2O <=> IDP + Orthophosphate (R00719, EC 3.6.1.73). Catalysed by inosine/xanthosine triphosphatase: yjjX.
- IDP <=> ITP. ATP + IDP <=> ADP + ITP (R00722, EC 2.7.4.6). Catalysed by nucleoside-diphosphate kinase: ndk.
- dAMP <=> dADP. ATP + dAMP <=> ADP + dADP (R01547, EC 2.7.4.3). Catalysed by adenylate kinase: M0R89_02625; adenylate kinase: M0R89_15920.
- dAMP => Deoxyadenosine. dAMP + H2O <=> Deoxyadenosine + Orthophosphate (R02088, EC 3.1.3.5). Catalysed by 5'/3'-nucleotidase: surE.

## Modules complete in this genome
- Adenine ribonucleotide biosynthesis, IMP => ADP,ATP (M00049)
- Pyrimidine ribonucleotide biosynthesis, UMP => UDP/UTP,CDP/CTP (M00052)
